lane122s000532_bin.1.p (franciscozorrilla/soil_auxo): Nucleotide Metabolism
Organism: an organism or community that the file does not name
6 reactions and 3 genes.
The model file names no subsystems; reactions are grouped by the subsystem or pathway that their identifiers have in BiGG, VMH, KEGG or MetaCyc, so a group may be only a fragment of its pathway.

1. Adenylate kinase (Inorganic triphosphate) (ADK2), EC 2.7.4.3
   AMP + Inorganic triphosphate <-> ADP + Diphosphate  (cytosol)
   Genes: NODE_24_length_2246_cov_8_820655_1
   MetaNetX MNXR95451

2. CMP deaminase (CMPDAi), EC 3.5.4.12
   CMP + H2O + H+ -> Ammonium + UMP  (cytosol)
   Genes: NODE_1_length_1542392_cov_147_430823_558
   MetaNetX MNXR96803

3. CTP synthase  NH3 (CTPS1), EC 6.3.4.2
   ATP + Ammonium + UTP -> ADP + CTP + 2 H+ + Phosphate  (cytosol)
   Genes: NODE_4_length_390096_cov_162_511842_219
   Rhea 16597, 16598; KEGG R00571; MetaNetX MNXR96944

4. NAD kinase dTTP (NADKd)
   DTTP + NAD+ <-> DTDP + NADP+ + H+  (cytosol)

5. Nicotinamide adenine dinucleotide phosphate cyclase (NADPC)
   NADP+ -> 3',5'-cyclic adenosine monophosphate-2'-phosphate + NMN  (cytosol)
   MetaNetX MNXR101889

6. 3',5'-cyclic adenylate-2'-phosphate 2'-phosphatase (CAMPP)
   3',5'-cyclic adenosine monophosphate-2'-phosphate + H2O -> CAMP + H+ + Phosphate  (cytosol)
   MetaNetX MNXR96447

Genes: NODE_24_length_2246_cov_8_820655_1, NODE_1_length_1542392_cov_147_430823_558, NODE_4_length_390096_cov_162_511842_219